HOT1A3_carveme_annotations_gapfill_model_SEED_model (wosnat/HOT1A3-model): Valine, leucine and isoleucine degradation
Organism: an organism or community that the file does not name
13 reactions and 13 genes.
The model file names no subsystems; reactions are grouped by the subsystem or pathway that their identifiers have in BiGG, VMH, KEGG or MetaCyc, so a group may be only a fragment of its pathway.

- NAD + 2-methyl-3-hydroxy-butyryl-CoA <=> NADH + H+ + 2-Methylacetoacetyl-CoA in the cytosol_0. (2S,3S)-3-hydroxy-2-methylbutanoyl-CoA:NAD+ oxidoreductase (EC 1.1.1.178, 1.1.1.35), encoded by ACZ81_RS06160 or ACZ81_RS11090 or ACZ81_RS02650 or ACZ81_RS09365.
- Acetyl-CoA + Propionyl-CoA <=> CoA + 2-Methylacetoacetyl-CoA in the cytosol_0. acetyl CoA propanoyl CoA 2 C acetyltransferase (EC 2.3.1.16, 2.3.1.9), encoded by ACZ81_RS02645.
- HMG-CoA <=> H2O + 3-Methylglutaconyl-CoA in the cytosol_0. S 3 Hydroxy 3 methylglutaryl CoA hydro lyase trans 3 methylglutaconyl CoA forming (EC 4.2.1.18), encoded by ACZ81_RS08260.
- 2-Oxoglutarate + L-Isoleucine <=> L-Glutamate + 3MOP in the cytosol_0. L-Isoleucine:2-oxoglutarate aminotransferase (EC 2.6.1.42), encoded by ACZ81_RS01625.
- 2-Oxoglutarate + L-Valine <=> L-Glutamate + 3-Methyl-2-oxobutanoate in the cytosol_0. L-Valine:2-oxoglutarate aminotransferase (EC 2.6.1.42, 2.6.1.6), encoded by ACZ81_RS01625.
- 2-Oxoglutarate + L-Leucine <=> L-Glutamate + 4MOP in the cytosol_0. L-Leucine:2-oxoglutarate aminotransferase (EC 2.6.1.42, 2.6.1.6, 2.6.1.67), encoded by ACZ81_RS01625.
- H2O + NAD + L-Leucine <=> NADH + NH3 + H+ + 4MOP in the cytosol_0. L-leucine:NAD+ oxidoreductase(deaminating) (EC 1.4.1.9), encoded by ACZ81_RS05505.
- H2O + NAD + L-Valine <=> NADH + NH3 + H+ + 3-Methyl-2-oxobutanoate in the cytosol_0. L-Valine:NAD+ oxidoreductase(deaminating) (EC 1.4.1.-, 1.4.1.23, 1.4.1.9), encoded by ACZ81_RS05505.
- H2O + Methacrylyl-CoA <=> (S)-3-Hydroxyisobutyryl-CoA in the cytosol_0. (S)-3-Hydroxyisobutyryl-CoA hydro-lyase (EC 4.2.1.17), encoded by ACZ81_RS09960 or ACZ81_RS11020.
- H2O + (S)-3-Hydroxyisobutyryl-CoA => CoA + H+ + 3-Hydroxyisobutyrate in the cytosol_0. (S)-3-Hydroxyisobutyryl-CoA hydrolase (EC 3.1.2.4), encoded by ACZ81_RS09960.
- 2-methyl-3-hydroxy-butyryl-CoA <=> H2O + Tiglyl-CoA in the cytosol_0. (2S,3S)-3-Hydroxy-2-methylbutanoyl-CoA hydro-liase (EC 4.2.1.17), encoded by ACZ81_RS09960 or ACZ81_RS11020.
- FADH2 + Dimethylacryloyl-CoA => FAD + H+ + Isovaleryl-CoA in the cytosol_0. 3-Methylbutanoyl-CoA:(acceptor) 2,3-oxidoreductase (EC 1.3.8.4, 1.3.99.10, 1.3.99.3), encoded by ACZ81_RS08270.
- ATP + H2CO3 + Dimethylacryloyl-CoA => ADP + Phosphate + H+ + 3-Methylglutaconyl-CoA in the cytosol_0. 3-Methylcrotonoyl-CoA:carbon-dioxide ligase (ADP-forming) (EC 6.4.1.4), encoded by ACZ81_RS08265 or ACZ81_RS08255.

Genes: ACZ81_RS09960, ACZ81_RS06160, ACZ81_RS11090, ACZ81_RS02650, ACZ81_RS09365, ACZ81_RS08260, ACZ81_RS01625, ACZ81_RS05505, ACZ81_RS11020, ACZ81_RS08270, ACZ81_RS08265, ACZ81_RS08255, ACZ81_RS02645